One subsystem of 709_or_mb1_mdr_rdr_dp_mb2_lib_bz_fix (JorgeAEP/JorgeEspejel_MasterThesis), a genome-scale metabolic model of an organism or community that the file does not name: 5 reactions and 3 genes.
The model file names no subsystems; reactions are grouped by the subsystem or pathway that their identifiers have in BiGG, VMH, KEGG or MetaCyc, so a group may be only a fragment of its pathway.

- ATP + CoA + Propionate (n-C3:0) => AMP + Propanoyl-CoA + Diphosphate in the cytosol. Acetyl-CoA synthase (propionate) (EC 6.2.1.17), encoded by BFONLB_03420 or BFONLB_06782.
- CoA + Propionyladenylate <=> AMP + Propanoyl-CoA in the cytosol. PACPT_1, encoded by BFONLB_03420.
- ATP + Bicarbonate + Propanoyl-CoA => ADP + H+ + (S)-Methylmalonyl-CoA + Phosphate in the cytosol. Propionyl-CoA carboxylase (EC 6.4.1.3), encoded by BFONLB_03421.
- ATP + Propionate (n-C3:0) <=> Diphosphate + Propionyladenylate in the cytosol. APAT_1, encoded by BFONLB_03420.
- CoA + (S)-Methylmalonate semialdehyde + NAD+ => CO2 + NADH + Propanoyl-CoA in the cytosol. (S)-Methylmalonate semialdehyde:NAD+ oxidoreductase (CoA-propanoylating) (EC 1.2.1.27), no gene assigned.

Subsystem: Propanoate metabolism